Pathway: Biosynthesis of amino acids - Campylobacter iguaniorum
KEGG pathway caj01230
Organism: Campylobacter iguaniorum (Prokaryotes > Bacteria > Campylobacterota > Campylobacter)
The steps and any description are KEGG's general ones. This genome's genes are matched to them by orthology.
Class: Pathway map

This map presents a modular architecture of the biosynthesis pathways of twenty amino acids, which may be viewed as consisting of the core part and its extensions. The core part is the KEGG module for conversion of three-carbon compounds from glyceraldehyde-3P to pyruvate, together with the pathways around serine and glycine. This KEGG module is the most conserved one in the KEGG MODULE database and is found in almost all the completely sequenced genomes. The extensions are the pathways containing the reaction modules RM001, RM033, RM032, and RM002 for biosynthesis of branched-chain amino acids (left) and basic amino acids (bottom), and the pathways for biosynthesis of histidine and aromatic amino acids (top right). It is interesting to note that the so-called essential amino acids that cannot be synthesized in human and other organisms generally appear in these extensions. Furthermore, the bottom extension of basic amino acids appears to be most divergent containing multiple pathways for lysine biosynthesis and multiple gene sets for arginine biosynthesis.

## Valine/isoleucine biosynthesis, pyruvate => valine / 2-oxobutanoate => isoleucine (module M00019, complete in this genome)
1. Pyruvate => (S)-2-Acetolactate. (S)-2-Acetolactate + CO2 <=> 2 Pyruvate (R00226, EC 2.2.1.6). Catalysed by acetolactate synthase I/II/III large subunit: ilvI (CIG1485E_1059); acetolactate synthase I/III small subunit: ilvH (CIG1485E_1058).
2. (S)-2-Acetolactate <=> 3-Hydroxy-3-methyl-2-oxobutanoic acid (R05071, EC 1.1.1.86). Catalysed by ketol-acid reductoisomerase: ilvC (CIG1485E_1172).
3. 3-Hydroxy-3-methyl-2-oxobutanoic acid => (R)-2,3-Dihydroxy-3-methylbutanoate. (R)-2,3-Dihydroxy-3-methylbutanoate + NADP+ <=> 3-Hydroxy-3-methyl-2-oxobutanoic acid + NADPH + H+ (R04440, EC 1.1.1.86). Catalysed by ketol-acid reductoisomerase: ilvC.
- Alternative to steps 2-3: (S)-2-Acetolactate => (R)-2,3-Dihydroxy-3-methylbutanoate. (R)-2,3-Dihydroxy-3-methylbutanoate + NADP+ <=> (S)-2-Acetolactate + NADPH + H+ (R04439, EC 1.1.1.86). Catalysed by ketol-acid reductoisomerase: ilvC.
4. (R)-2,3-Dihydroxy-3-methylbutanoate => 3-Methyl-2-oxobutanoic acid. (R)-2,3-Dihydroxy-3-methylbutanoate <=> 3-Methyl-2-oxobutanoic acid + H2O (R04441, EC 4.2.1.9). Catalysed by dihydroxy-acid dehydratase: ilvD (CIG1485E_1637).
5. 3-Methyl-2-oxobutanoic acid <=> L-Valine. L-Valine + 2-Oxoglutarate <=> 3-Methyl-2-oxobutanoic acid + L-Glutamate (R01214, EC 2.6.1.42). Catalysed by branched-chain amino acid aminotransferase: ilvE (CIG1485E_0316).
6. New starting compound: 2-Oxobutanoate => (S)-2-Aceto-2-hydroxybutanoate. Pyruvate + 2-Oxobutanoate <=> (S)-2-Aceto-2-hydroxybutanoate + CO2 (R08648, EC 2.2.1.6). Catalysed by acetolactate synthase I/II/III large subunit: ilvI; acetolactate synthase I/III small subunit: ilvH.
7. (S)-2-Aceto-2-hydroxybutanoate <=> (R)-3-Hydroxy-3-methyl-2-oxopentanoate (R05069, EC 1.1.1.86). Catalysed by ketol-acid reductoisomerase: ilvC.
8. (R)-3-Hydroxy-3-methyl-2-oxopentanoate => (R)-2,3-Dihydroxy-3-methylpentanoate. (R)-2,3-Dihydroxy-3-methylpentanoate + NADP+ <=> (R)-3-Hydroxy-3-methyl-2-oxopentanoate + NADPH + H+ (R05068, EC 1.1.1.86). Catalysed by ketol-acid reductoisomerase: ilvC.
9. (R)-2,3-Dihydroxy-3-methylpentanoate => (S)-3-Methyl-2-oxopentanoic acid. (R)-2,3-Dihydroxy-3-methylpentanoate <=> (S)-3-Methyl-2-oxopentanoic acid + H2O (R05070, EC 4.2.1.9). Catalysed by dihydroxy-acid dehydratase: ilvD.
10. (S)-3-Methyl-2-oxopentanoic acid <=> L-Isoleucine. L-Isoleucine + 2-Oxoglutarate <=> (S)-3-Methyl-2-oxopentanoic acid + L-Glutamate (R02199, EC 2.6.1.42). Catalysed by branched-chain amino acid aminotransferase: ilvE.

## Lysine biosynthesis, succinyl-DAP pathway, aspartate => lysine (module M00016, complete in this genome)
1. L-Aspartate => 4-Phospho-L-aspartate. ATP + L-Aspartate <=> ADP + 4-Phospho-L-aspartate (R00480, EC 2.7.2.4). Catalysed by aspartate kinase: lysC (CIG1485E_1161).
2. 4-Phospho-L-aspartate => L-Aspartate 4-semialdehyde. L-Aspartate 4-semialdehyde + Orthophosphate + NADP+ <=> 4-Phospho-L-aspartate + NADPH + H+ (R02291, EC 1.2.1.11). Catalysed by aspartate-semialdehyde dehydrogenase: asd (CIG1485E_0409).
3. L-Aspartate 4-semialdehyde => (2S,4S)-4-Hydroxy-2,3,4,5-tetrahydrodipicolinate. L-Aspartate 4-semialdehyde + Pyruvate <=> (2S,4S)-4-Hydroxy-2,3,4,5-tetrahydrodipicolinate + H2O (R10147, EC 4.3.3.7). Catalysed by 4-hydroxy-tetrahydrodipicolinate synthase: dapA (CIG1485E_1089).
4. (2S,4S)-4-Hydroxy-2,3,4,5-tetrahydrodipicolinate => 2,3,4,5-Tetrahydrodipicolinate. 2,3,4,5-Tetrahydrodipicolinate + NAD+ + H2O <=> (2S,4S)-4-Hydroxy-2,3,4,5-tetrahydrodipicolinate + NADH + H+ (R04198, EC 1.17.1.8). Catalysed by 4-hydroxy-tetrahydrodipicolinate reductase: dapB (CIG1485E_0310). Alternatively: 2,3,4,5-Tetrahydrodipicolinate + NADP+ + H2O <=> (2S,4S)-4-Hydroxy-2,3,4,5-tetrahydrodipicolinate + NADPH + H+ (R04199, EC 1.17.1.8). Catalysed by 4-hydroxy-tetrahydrodipicolinate reductase: dapB.
5. 2,3,4,5-Tetrahydrodipicolinate => N-Succinyl-2-L-amino-6-oxoheptanedioate. Succinyl-CoA + 2,3,4,5-Tetrahydrodipicolinate + H2O <=> CoA + N-Succinyl-2-L-amino-6-oxoheptanedioate (R04365, EC 2.3.1.117). Catalysed by 2,3,4,5-tetrahydropyridine-2,6-dicarboxylate N-succinyltransferase: dapD (CIG1485E_0471).
6. N-Succinyl-2-L-amino-6-oxoheptanedioate => N-Succinyl-LL-2,6-diaminoheptanedioate. N-Succinyl-LL-2,6-diaminoheptanedioate + 2-Oxoglutarate <=> N-Succinyl-2-L-amino-6-oxoheptanedioate + L-Glutamate (R04475, EC 2.6.1.17). Catalysed by acetylornithine/N-succinyldiaminopimelate aminotransferase: argD (CIG1485E_1030).
7. N-Succinyl-LL-2,6-diaminoheptanedioate => LL-2,6-Diaminoheptanedioate. N-Succinyl-LL-2,6-diaminoheptanedioate + H2O <=> Succinate + LL-2,6-Diaminoheptanedioate (R02734, EC 3.5.1.18). Catalysed by succinyl-diaminopimelate desuccinylase: dapE (CIG1485E_0720).
8. LL-2,6-Diaminoheptanedioate <=> meso-2,6-Diaminoheptanedioate (R02735, EC 5.1.1.7). Catalysed by diaminopimelate epimerase: dapF (CIG1485E_1649).
9. meso-2,6-Diaminoheptanedioate => L-Lysine. meso-2,6-Diaminoheptanedioate <=> L-Lysine + CO2 (R00451, EC 4.1.1.20). Catalysed by diaminopimelate decarboxylase: lysA (CIG1485E_0285).

## Histidine biosynthesis, PRPP => histidine (module M00026, complete in this genome)
1. 5-Phospho-alpha-D-ribose 1-diphosphate => 1-(5-Phospho-D-ribosyl)-ATP. 1-(5-Phospho-D-ribosyl)-ATP + Diphosphate <=> ATP + 5-Phospho-alpha-D-ribose 1-diphosphate (R01071, EC 2.4.2.17). Catalysed by ATP phosphoribosyltransferase: hisG(S) (CIG1485E_1196).
2. 1-(5-Phospho-D-ribosyl)-ATP => Phosphoribosyl-AMP. 1-(5-Phospho-D-ribosyl)-ATP + H2O <=> Phosphoribosyl-AMP + Diphosphate (R04035, EC 3.6.1.31). Catalysed by phosphoribosyl-AMP cyclohydrolase / phosphoribosyl-ATP pyrophosphohydrolase: hisIE (CIG1485E_0314).
3. Phosphoribosyl-AMP => 5-(5-Phospho-D-ribosylaminoformimino)-1-(5-phosphoribosyl)-imidazole-4-carboxamide. Phosphoribosyl-AMP + H2O <=> 5-(5-Phospho-D-ribosylaminoformimino)-1-(5-phosphoribosyl)-imidazole-4-carboxamide (R04037, EC 3.5.4.19). Catalysed by phosphoribosyl-AMP cyclohydrolase / phosphoribosyl-ATP pyrophosphohydrolase: hisIE.
4. 5-(5-Phospho-D-ribosylaminoformimino)-1-(5-phosphoribosyl)-imidazole-4-carboxamide <=> N-(5'-Phospho-D-1'-ribulosylformimino)-5-amino-1-(5''-phospho-D-ribosyl)-4-imidazolecarboxamide (R04640, EC 5.3.1.16). Catalysed by phosphoribosylformimino-5-aminoimidazole carboxamide ribotide isomerase: hisA (CIG1485E_1362).
5. N-(5'-Phospho-D-1'-ribulosylformimino)-5-amino-1-(5''-phospho-D-ribosyl)-4-imidazolecarboxamide => D-erythro-1-(Imidazol-4-yl)glycerol 3-phosphate. N-(5'-Phospho-D-1'-ribulosylformimino)-5-amino-1-(5''-phospho-D-ribosyl)-4-imidazolecarboxamide + L-Glutamine <=> D-erythro-1-(Imidazol-4-yl)glycerol 3-phosphate + 1-(5'-Phosphoribosyl)-5-amino-4-imidazolecarboxamide + L-Glutamate (R04558, EC 4.3.2.10). Catalysed by imidazole glycerol-phosphate synthase subunit HisF: CIG1485E_0039, hisF (CIG1485E_1709); imidazole glycerol-phosphate synthase subunit HisH: CIG1485E_0040, hisH (CIG1485E_1363).
6. D-erythro-1-(Imidazol-4-yl)glycerol 3-phosphate => 3-(Imidazol-4-yl)-2-oxopropyl phosphate. D-erythro-1-(Imidazol-4-yl)glycerol 3-phosphate <=> 3-(Imidazol-4-yl)-2-oxopropyl phosphate + H2O (R03457, EC 4.2.1.19). Catalysed by imidazoleglycerol-phosphate dehydratase: hisB (CIG1485E_1232).
7. 3-(Imidazol-4-yl)-2-oxopropyl phosphate => L-Histidinol phosphate. L-Histidinol phosphate + 2-Oxoglutarate <=> 3-(Imidazol-4-yl)-2-oxopropyl phosphate + L-Glutamate (R03243, EC 2.6.1.9). Catalysed by histidinol-phosphate aminotransferase: hisC (CIG1485E_0282).
8. L-Histidinol phosphate => L-Histidinol. L-Histidinol phosphate + H2O <=> L-Histidinol + Orthophosphate (R03013, EC 3.1.3.15). Catalysed by histidinol-phosphatase (PHP family): hisJ (CIG1485E_0726).
9. L-Histidinol => L-Histidinal. L-Histidinol + NAD+ <=> L-Histidinal + NADH + H+ (R03012, EC 1.1.1.23). Catalysed by histidinol dehydrogenase: hisD (CIG1485E_0662).
10. L-Histidinal => L-Histidine. L-Histidinal + H2O + NAD+ <=> L-Histidine + NADH + H+ (R01163, EC 1.1.1.23). Catalysed by histidinol dehydrogenase: hisD.

## Shikimate pathway, phosphoenolpyruvate + erythrose-4P => chorismate (module M00022, complete in this genome)
1. Phosphoenolpyruvate + D-Erythrose 4-phosphate => 2-Dehydro-3-deoxy-D-arabino-heptonate 7-phosphate. Phosphoenolpyruvate + D-Erythrose 4-phosphate + H2O <=> 2-Dehydro-3-deoxy-D-arabino-heptonate 7-phosphate + Orthophosphate (R01826, EC 2.5.1.54). Catalysed by 3-deoxy-7-phosphoheptulonate synthase: aroG (CIG1485E_0806).
2. 2-Dehydro-3-deoxy-D-arabino-heptonate 7-phosphate => 3-Dehydroquinate. 2-Dehydro-3-deoxy-D-arabino-heptonate 7-phosphate <=> 3-Dehydroquinate + Orthophosphate (R03083, EC 4.2.3.4). Catalysed by 3-dehydroquinate synthase: aroB (CIG1485E_0837).
3. 3-Dehydroquinate => 3-Dehydroshikimate. 3-Dehydroquinate <=> 3-Dehydroshikimate + H2O (R03084, EC 4.2.1.10). Catalysed by 3-dehydroquinate dehydratase II: aroD (CIG1485E_1455).
4. 3-Dehydroshikimate => Shikimate. Shikimate + NADP+ <=> 3-Dehydroshikimate + NADPH + H+ (R02413, EC 1.1.1.25). Catalysed by shikimate dehydrogenase: aroE (CIG1485E_1183).
5. Shikimate => Shikimate 3-phosphate. ATP + Shikimate <=> ADP + Shikimate 3-phosphate (R02412, EC 2.7.1.71). Catalysed by shikimate kinase: aroK (CIG1485E_1351), aroL (CIG1485E_1352).
6. Shikimate 3-phosphate => 5-O-(1-Carboxyvinyl)-3-phosphoshikimate. Phosphoenolpyruvate + Shikimate 3-phosphate <=> Orthophosphate + 5-O-(1-Carboxyvinyl)-3-phosphoshikimate (R03460, EC 2.5.1.19). Catalysed by 3-phosphoshikimate 1-carboxyvinyltransferase: aroA (CIG1485E_1278).
7. 5-O-(1-Carboxyvinyl)-3-phosphoshikimate => Chorismate. 5-O-(1-Carboxyvinyl)-3-phosphoshikimate <=> Chorismate + Orthophosphate (R01714, EC 4.2.3.5). Catalysed by chorismate synthase: aroC (CIG1485E_1623).

## Tryptophan biosynthesis, chorismate => tryptophan (module M00023, complete in this genome)
1. Chorismate => Anthranilate. Chorismate + Ammonia <=> Anthranilate + Pyruvate + H2O (R00985, EC 4.1.3.27). Catalysed by anthranilate synthase component I: trpE (CIG1485E_0364); anthranilate synthase/phosphoribosyltransferase: trpDG (CIG1485E_0365). Alternatively: Chorismate + L-Glutamine <=> Anthranilate + Pyruvate + L-Glutamate (R00986, EC 4.1.3.27). Catalysed by anthranilate synthase component I: trpE; anthranilate synthase/phosphoribosyltransferase: trpDG.
2. Anthranilate => N-(5-Phospho-D-ribosyl)anthranilate. N-(5-Phospho-D-ribosyl)anthranilate + Diphosphate <=> Anthranilate + 5-Phospho-alpha-D-ribose 1-diphosphate (R01073, EC 2.4.2.18). Catalysed by anthranilate synthase/phosphoribosyltransferase: trpDG.
3. N-(5-Phospho-D-ribosyl)anthranilate <=> 1-(2-Carboxyphenylamino)-1-deoxy-D-ribulose 5-phosphate (R03509, EC 5.3.1.24). Catalysed by phosphoribosylanthranilate isomerase: trpF (CIG1485E_0366).
4. 1-(2-Carboxyphenylamino)-1-deoxy-D-ribulose 5-phosphate => Indoleglycerol phosphate. 1-(2-Carboxyphenylamino)-1-deoxy-D-ribulose 5-phosphate <=> Indoleglycerol phosphate + CO2 + H2O (R03508, EC 4.1.1.48). Catalysed by indole-3-glycerol phosphate synthase: trpC (CIG1485E_0816).
5. Indoleglycerol phosphate => L-Tryptophan. L-Serine + Indoleglycerol phosphate <=> L-Tryptophan + D-Glyceraldehyde 3-phosphate + H2O (R02722, EC 4.2.1.20). Catalysed by tryptophan synthase alpha chain: trpA (CIG1485E_0368); tryptophan synthase beta chain: trpB (CIG1485E_0367).

## Glycolysis, core module involving three-carbon compounds (module M00002, complete in this genome)
1. Glycerone phosphate <=> D-Glyceraldehyde 3-phosphate. D-Glyceraldehyde 3-phosphate <=> Glycerone phosphate (R01015, EC 5.3.1.1). Catalysed by triosephosphate isomerase (TIM): tpiA (CIG1485E_1424).
2. D-Glyceraldehyde 3-phosphate <=> 3-Phospho-D-glyceroyl phosphate. D-Glyceraldehyde 3-phosphate + Orthophosphate + NAD+ <=> 3-Phospho-D-glyceroyl phosphate + NADH + H+ (R01061, EC 1.2.1.12). Catalysed by glyceraldehyde 3-phosphate dehydrogenase (phosphorylating): gapA (CIG1485E_1426).
3. 3-Phospho-D-glyceroyl phosphate <=> 3-Phospho-D-glycerate. ATP + 3-Phospho-D-glycerate <=> ADP + 3-Phospho-D-glyceroyl phosphate (R01512, EC 2.7.2.3). Catalysed by phosphoglycerate kinase: pgk (CIG1485E_1425).
4. 3-Phospho-D-glycerate <=> 2-Phospho-D-glycerate. 2-Phospho-D-glycerate <=> 3-Phospho-D-glycerate (R01518, EC 5.4.2.12). Catalysed by 2,3-bisphosphoglycerate-independent phosphoglycerate mutase: pgm (CIG1485E_1370).
5. 2-Phospho-D-glycerate <=> Phosphoenolpyruvate. 2-Phospho-D-glycerate <=> Phosphoenolpyruvate + H2O (R00658, EC 4.2.1.11). Catalysed by enolase 1/2/3: eno (CIG1485E_0212).
6. Phosphoenolpyruvate => Pyruvate. ATP + Pyruvate <=> ADP + Phosphoenolpyruvate (R00200, EC 2.7.1.40). Catalysed by pyruvate kinase: pykF (CIG1485E_0723).

## Threonine biosynthesis, aspartate => homoserine => threonine (module M00018, complete in this genome)
1. L-Aspartate => 4-Phospho-L-aspartate. Reaction R00480 (lysC), as in step 1 of module M00016.
2. 4-Phospho-L-aspartate => L-Aspartate 4-semialdehyde. Reaction R02291 (asd), as in step 2 of module M00016.
3. L-Aspartate 4-semialdehyde => L-Homoserine. L-Homoserine + NAD+ <=> L-Aspartate 4-semialdehyde + NADH + H+ (R01773, EC 1.1.1.3). Catalysed by homoserine dehydrogenase: hom (CIG1485E_0305). Alternatively: L-Homoserine + NADP+ <=> L-Aspartate 4-semialdehyde + NADPH + H+ (R01775, EC 1.1.1.3). Catalysed by homoserine dehydrogenase: hom.
4. L-Homoserine => O-Phospho-L-homoserine. ATP + L-Homoserine <=> ADP + O-Phospho-L-homoserine (R01771, EC 2.7.1.39). Catalysed by homoserine kinase: thrB (CIG1485E_0375).
5. O-Phospho-L-homoserine => L-Threonine. O-Phospho-L-homoserine + H2O <=> L-Threonine + Orthophosphate (R01466, EC 4.2.3.1). Catalysed by threonine synthase: thrC (CIG1485E_1129).

## Ornithine biosynthesis, glutamate => ornithine (module M00028, complete in this genome)
1. L-Glutamate => N-Acetyl-L-glutamate. Acetyl-CoA + L-Glutamate <=> CoA + N-Acetyl-L-glutamate (R00259, EC 2.3.1.1). Catalysed by amino-acid N-acetyltransferase: CIG1485E_1227; glutamate N-acetyltransferase / amino-acid N-acetyltransferase: argJ (CIG1485E_0889).
2. N-Acetyl-L-glutamate => N-Acetyl-L-glutamate 5-phosphate. ATP + N-Acetyl-L-glutamate <=> ADP + N-Acetyl-L-glutamate 5-phosphate (R02649, EC 2.7.2.8). Catalysed by acetylglutamate kinase: argB (CIG1485E_1127).
3. N-Acetyl-L-glutamate 5-phosphate => N-Acetyl-L-glutamate 5-semialdehyde. N-Acetyl-L-glutamate 5-semialdehyde + Orthophosphate + NADP+ <=> N-Acetyl-L-glutamate 5-phosphate + NADPH + H+ (R03443, EC 1.2.1.38). Catalysed by N-acetyl-gamma-glutamyl-phosphate reductase: argC (CIG1485E_0342).
4. N-Acetyl-L-glutamate 5-semialdehyde => N-Acetylornithine. N-Acetylornithine + 2-Oxoglutarate <=> N-Acetyl-L-glutamate 5-semialdehyde + L-Glutamate (R02283, EC 2.6.1.11). Catalysed by acetylornithine/N-succinyldiaminopimelate aminotransferase: argD.
5. N-Acetylornithine => L-Ornithine. N-Acetylornithine + L-Glutamate <=> L-Ornithine + N-Acetyl-L-glutamate (R02282, EC 2.3.1.35). Catalysed by glutamate N-acetyltransferase / amino-acid N-acetyltransferase: argJ.

## Pentose phosphate pathway, non-oxidative phase, fructose-6P => ribose-5P (module M00007, complete in this genome)
1. D-Fructose 6-phosphate + D-Glyceraldehyde 3-phosphate <=> D-Erythrose 4-phosphate + D-Xylulose 5-phosphate (R01067, EC 2.2.1.1). Catalysed by transketolase: tkt (CIG1485E_0116).
2. D-Erythrose 4-phosphate + D-Fructose 6-phosphate <=> Sedoheptulose 7-phosphate + D-Glyceraldehyde 3-phosphate. Sedoheptulose 7-phosphate + D-Glyceraldehyde 3-phosphate <=> D-Erythrose 4-phosphate + D-Fructose 6-phosphate (R08575, EC 2.2.1.2). Catalysed by transaldolase: tal (CIG1485E_0348).
3. Sedoheptulose 7-phosphate + D-Glyceraldehyde 3-phosphate <=> D-Ribose 5-phosphate + D-Xylulose 5-phosphate (R01641, EC 2.2.1.1). Catalysed by transketolase: tkt.
4. D-Xylulose 5-phosphate <=> D-Ribulose 5-phosphate. D-Ribulose 5-phosphate <=> D-Xylulose 5-phosphate (R01529, EC 5.1.3.1). Catalysed by ribulose-phosphate 3-epimerase: rpe (CIG1485E_0869).
5. D-Ribulose 5-phosphate <=> D-Ribose 5-phosphate. D-Ribose 5-phosphate <=> D-Ribulose 5-phosphate (R01056, EC 5.3.1.6). Catalysed by ribose 5-phosphate isomerase B: rpiB (CIG1485E_1213).

## Serine biosynthesis, glycerate-3P => serine (module M00020, complete in this genome)
1. 3-Phospho-D-glycerate <=> 3-Phosphonooxypyruvate. 3-Phospho-D-glycerate + NAD+ <=> 3-Phosphonooxypyruvate + NADH + H+ (R01513, EC 1.1.1.95). Catalysed by D-3-phosphoglycerate dehydrogenase / 2-oxoglutarate reductase: serA (CIG1485E_1274).
2. 3-Phosphonooxypyruvate <=> O-Phospho-L-serine. O-Phospho-L-serine + 2-Oxoglutarate <=> 3-Phosphonooxypyruvate + L-Glutamate (R04173, EC 2.6.1.52). Catalysed by phosphoserine aminotransferase: serC (CIG1485E_0267).
3. O-Phospho-L-serine => L-Serine. O-Phospho-L-serine + H2O <=> L-Serine + Orthophosphate (R00582, EC 3.1.3.3). Catalysed by phosphoserine phosphatase: serB (CIG1485E_0347).

## Citrate cycle, first carbon oxidation, oxaloacetate => 2-oxoglutarate (module M00010, complete in this genome)
1. Oxaloacetate + Acetyl-CoA => Citrate. Citrate + CoA <=> Acetyl-CoA + H2O + Oxaloacetate (R00351, EC 2.3.3.1). Catalysed by citrate synthase: gltA (CIG1485E_0192).
2. Citrate => Isocitrate. Citrate <=> cis-Aconitate + H2O (R01325, EC 4.2.1.3). Catalysed by aconitate hydratase 2 / 2-methylisocitrate dehydratase: acnB (CIG1485E_0902). Then: Isocitrate <=> cis-Aconitate + H2O (R01900, EC 4.2.1.3). Catalysed by aconitate hydratase 2 / 2-methylisocitrate dehydratase: acnB. Alternatively: Citrate <=> Isocitrate (R01324, EC 4.2.1.3). Catalysed by aconitate hydratase 2 / 2-methylisocitrate dehydratase: acnB.
3. Isocitrate => 2-Oxoglutarate. Isocitrate + NADP+ <=> Oxalosuccinate + NADPH + H+ (R01899, EC 1.1.1.42). Catalysed by isocitrate dehydrogenase: icd (CIG1485E_0884). Then: Oxalosuccinate <=> 2-Oxoglutarate + CO2 (R00268, EC 1.1.1.42). Catalysed by isocitrate dehydrogenase: icd. Alternatively: Isocitrate + NADP+ <=> 2-Oxoglutarate + CO2 + NADPH + H+ (R00267, EC 1.1.1.42). Catalysed by isocitrate dehydrogenase: icd.

## Proline biosynthesis, glutamate => proline (module M00015, complete in this genome)
1. L-Glutamate => L-Glutamyl 5-phosphate. ATP + L-Glutamate <=> ADP + L-Glutamyl 5-phosphate (R00239, EC 2.7.2.11). Catalysed by glutamate 5-kinase: proB (CIG1485E_1485).
2. L-Glutamyl 5-phosphate => L-Glutamate 5-semialdehyde. L-Glutamate 5-semialdehyde + Orthophosphate + NADP+ <=> L-Glutamyl 5-phosphate + NADPH + H+ (R03313, EC 1.2.1.41). Catalysed by glutamate-5-semialdehyde dehydrogenase: proA (CIG1485E_0810).
3. L-Glutamate 5-semialdehyde => (S)-1-Pyrroline-5-carboxylate. L-Glutamate 5-semialdehyde <=> (S)-1-Pyrroline-5-carboxylate + H2O (R03314). Non-enzymatic.
4. (S)-1-Pyrroline-5-carboxylate => L-Proline. L-Proline + NADP+ <=> (S)-1-Pyrroline-5-carboxylate + NADPH + H+ (R01251, EC 1.5.1.2). Catalysed by pyrroline-5-carboxylate reductase: proC (CIG1485E_1522).

## Arginine biosynthesis, ornithine => arginine (module M00844, complete in this genome)
1. Carbamoyl phosphate + L-Ornithine => L-Citrulline. Carbamoyl phosphate + L-Ornithine <=> Orthophosphate + L-Citrulline (R01398, EC 2.1.3.3). Catalysed by ornithine carbamoyltransferase: argF (CIG1485E_1526).
2. L-Citrulline + L-Aspartate => N-(L-Arginino)succinate. ATP + L-Citrulline + L-Aspartate <=> AMP + Diphosphate + N-(L-Arginino)succinate (R01954, EC 6.3.4.5). Catalysed by argininosuccinate synthase: argG (CIG1485E_0828).
3. N-(L-Arginino)succinate => L-Arginine + Fumarate. N-(L-Arginino)succinate <=> Fumarate + L-Arginine (R01086, EC 4.3.2.1). Catalysed by argininosuccinate lyase: argH (CIG1485E_1319).

## Cysteine biosynthesis, serine => cysteine (module M00021, complete in this genome)
1. L-Serine => O-Acetyl-L-serine. L-Serine + Acetyl-CoA <=> O-Acetyl-L-serine + CoA (R00586, EC 2.3.1.30). Catalysed by serine O-acetyltransferase: cysE (CIG1485E_0844).
2. O-Acetyl-L-serine + Hydrogen sulfide => L-Cysteine. O-Acetyl-L-serine + Hydrogen sulfide <=> L-Cysteine + Acetate (R00897, EC 2.5.1.47). Catalysed by cysteine synthase: cysK (CIG1485E_1027).

## Methionine biosynthesis, aspartate => homoserine => methionine (module M00017, partly present)
1. L-Aspartate => 4-Phospho-L-aspartate. Reaction R00480 (lysC), as in step 1 of module M00016.
2. 4-Phospho-L-aspartate => L-Aspartate 4-semialdehyde. Reaction R02291 (asd), as in step 2 of module M00016.
3. L-Aspartate 4-semialdehyde => L-Homoserine. Reaction R01773 (hom), as in step 3 of module M00018. Alternatively: Reaction R01775 (hom), as in step 3 of module M00018.
4. L-Homoserine => O-Succinyl-L-homoserine. Succinyl-CoA + L-Homoserine <=> CoA + O-Succinyl-L-homoserine (R01777, EC 2.3.1.46). Catalysed by homoserine O-acetyltransferase/O-succinyltransferase: metX (CIG1485E_0706).
5. O-Succinyl-L-homoserine => L-Cystathionine. Reaction R03260. No gene is listed for this step.
6. From the product of step 3: L-Homoserine => O-Phospho-L-homoserine. Reaction R01771 (thrB), as in step 4 of module M00018.
7. O-Phospho-L-homoserine => L-Cystathionine. Reaction R13363. No gene is listed for this step.
8. L-Cystathionine => L-Homocysteine. Reaction R01286. No gene is listed for this step.
9. L-Homocysteine => L-Methionine. 5-Methyltetrahydropteroyltri-L-glutamate + L-Homocysteine <=> Tetrahydropteroyltri-L-glutamate + L-Methionine (R04405, EC 2.1.1.14). Catalysed by 5-methyltetrahydropteroyltriglutamate--homocysteine methyltransferase: metE (CIG1485E_0858).

## Tyrosine biosynthesis, chorismate => HPP => tyrosine (module M00025, partly present)
1. Chorismate <=> Prephenate (R01715, EC 5.4.99.5). Catalysed by chorismate mutase / prephenate dehydratase: pheA (CIG1485E_0283).
2. Prephenate => 3-(4-Hydroxyphenyl)pyruvate. Prephenate + NAD+ <=> 3-(4-Hydroxyphenyl)pyruvate + CO2 + NADH + H+ (R01728, EC 1.3.1.12). Catalysed by prephenate dehydrogenase: tyrA (CIG1485E_0370).
3. 3-(4-Hydroxyphenyl)pyruvate => L-Tyrosine. L-Tyrosine + 2-Oxoglutarate <=> 3-(4-Hydroxyphenyl)pyruvate + L-Glutamate (R00734, EC 2.6.1.1, 2.6.1.9). Catalysed by aspartate aminotransferase: aspB (CIG1485E_0843); histidinol-phosphate aminotransferase: hisC.

## Isoleucine biosynthesis, pyruvate => 2-oxobutanoate (module M00535, partly present)
1. Pyruvate => (R)-2-Methylmalate. Reaction R07399. No gene is listed for this step.
2. (R)-2-Methylmalate => 2-Methylmaleate. (R)-2-Methylmalate <=> 2-Methylmaleate + H2O (R03896, EC 4.2.1.35). Catalysed by 3-isopropylmalate/(R)-2-methylmalate dehydratase large subunit: leuC (CIG1485E_0207); 3-isopropylmalate/(R)-2-methylmalate dehydratase small subunit: leuD (CIG1485E_0924).
3. 2-Methylmaleate => D-erythro-3-Methylmalate. 2-Methylmaleate + H2O <=> D-erythro-3-Methylmalate (R03898, EC 4.2.1.35). Catalysed by 3-isopropylmalate/(R)-2-methylmalate dehydratase large subunit: leuC; 3-isopropylmalate/(R)-2-methylmalate dehydratase small subunit: leuD.
4. D-erythro-3-Methylmalate => 2-Oxobutanoate. 2-Oxobutanoate + CO2 + NADH + H+ <=> D-erythro-3-Methylmalate + NAD+ (R00994, EC 1.1.1.85). Catalysed by 3-isopropylmalate dehydrogenase: leuB (CIG1485E_0923).

## Further reactions
- L-Threonine => 2-Oxobutanoate. L-Threonine <=> 2-Oxobutanoate + Ammonia (R00996, EC 4.3.1.19). Catalysed by threonine dehydratase: ilvA (CIG1485E_0795).
- L-Methionine => S-Adenosyl-L-methionine. Orthophosphate + Diphosphate + S-Adenosyl-L-methionine <=> ATP + L-Methionine + H2O (R00177, EC 2.5.1.6). Catalysed by S-adenosylmethionine synthetase: metK (CIG1485E_0773).
- S-Ribosyl-L-homocysteine => L-Homocysteine. S-Ribosyl-L-homocysteine <=> (S)-4,5-Dihydroxypentane-2,3-dione + L-Homocysteine (R01291, EC 4.4.1.21). Catalysed by S-ribosylhomocysteine lyase: luxS (CIG1485E_0521).
- D-Fructose 1,6-bisphosphate <=> D-Glyceraldehyde 3-phosphate. D-Fructose 1,6-bisphosphate <=> Glycerone phosphate + D-Glyceraldehyde 3-phosphate (R01068, EC 4.1.2.13). Catalysed by fructose-bisphosphate aldolase, class II: fbaA (CIG1485E_0658).
- Prephenate => Phenylpyruvate. Prephenate <=> Phenylpyruvate + H2O + CO2 (R01373, EC 4.2.1.51). Catalysed by chorismate mutase / prephenate dehydratase: pheA.
- Phenylpyruvate => L-Phenylalanine. L-Phenylalanine + 2-Oxoglutarate <=> Phenylpyruvate + L-Glutamate (R00694, EC 2.6.1.1, 2.6.1.9). Catalysed by aspartate aminotransferase: aspB; histidinol-phosphate aminotransferase: hisC.
- L-Arogenate => L-Phenylalanine. L-Arogenate <=> L-Phenylalanine + H2O + CO2 (R00691, EC 4.2.1.51). Catalysed by chorismate mutase / prephenate dehydratase: pheA.
- D-Ribose 5-phosphate => 5-Phospho-alpha-D-ribose 1-diphosphate. ATP + D-Ribose 5-phosphate <=> AMP + 5-Phospho-alpha-D-ribose 1-diphosphate (R01049, EC 2.7.6.1). Catalysed by ribose-phosphate pyrophosphokinase: prs (CIG1485E_0392).
- Pyruvate => Oxaloacetate. ATP + Pyruvate + HCO3- <=> ADP + Orthophosphate + Oxaloacetate (R00344, EC 6.4.1.1). Catalysed by pyruvate carboxylase subunit A: pycA (CIG1485E_0963); pyruvate carboxylase subunit B: pycB (CIG1485E_1317).
- 3-Methyl-2-oxobutanoic acid => alpha-Isopropylmalate. alpha-Isopropylmalate + CoA <=> Acetyl-CoA + 3-Methyl-2-oxobutanoic acid + H2O (R01213, EC 2.3.3.13). Catalysed by 2-isopropylmalate synthase: CIG1485E_0949, leuA (CIG1485E_1356).
- alpha-Isopropylmalate => (2R,3S)-3-Isopropylmalate. (2R,3S)-3-Isopropylmalate <=> alpha-Isopropylmalate (R10170, EC 4.2.1.33). Catalysed by 3-isopropylmalate/(R)-2-methylmalate dehydratase large subunit: leuC; 3-isopropylmalate/(R)-2-methylmalate dehydratase small subunit: leuD.
- (2R,3S)-3-Isopropylmalate => 4-Methyl-2-oxopentanoate. (2R,3S)-3-Isopropylmalate + NAD+ <=> 4-Methyl-2-oxopentanoate + CO2 + NADH + H+ (R10052, EC 1.1.1.85). Catalysed by 3-isopropylmalate dehydrogenase: leuB.
- L-Aspartate <=> Oxaloacetate. L-Aspartate + 2-Oxoglutarate <=> Oxaloacetate + L-Glutamate (R00355, EC 2.6.1.1). Catalysed by aspartate aminotransferase: aspB.
- L-Aspartate => L-Asparagine. ATP + L-Aspartate + L-Glutamine + H2O <=> AMP + Diphosphate + L-Asparagine + L-Glutamate (R00578, EC 6.3.5.4). Catalysed by asparagine synthase (glutamine-hydrolysing): CIG1485E_0053, CIG1485E_0060, CIG1485E_1537.
- L-Glutamate => L-Glutamine. ATP + L-Glutamate + Ammonia <=> ADP + Orthophosphate + L-Glutamine (R00253, EC 6.3.1.2). Catalysed by glutamine synthetase: glnA (CIG1485E_0727).
- L-Glutamine => L-Glutamate. 2 L-Glutamate + NADP+ <=> L-Glutamine + 2-Oxoglutarate + NADPH + H+ (R00114, EC 1.4.1.13). Catalysed by glutamate synthase (NADPH) large chain: gltB (CIG1485E_0381); glutamate synthase (NADPH) small chain: gltD (CIG1485E_0382).
- Glycine <=> L-Serine. 5,10-Methylenetetrahydrofolate + Glycine + H2O <=> Tetrahydrofolate + L-Serine (R00945, EC 2.1.2.1). Catalysed by glycine hydroxymethyltransferase: glyA (CIG1485E_1186).
- L-Serine => Pyruvate. L-Serine <=> Pyruvate + Ammonia (R00220, EC 4.3.1.17, 4.3.1.19). Catalysed by L-serine dehydratase: sdaA (CIG1485E_0275); threonine dehydratase: ilvA.
- (S)-1-Pyrroline-5-carboxylate => L-Proline. L-Proline + NAD+ <=> (S)-1-Pyrroline-5-carboxylate + NADH + H+ (R01248, EC 1.5.1.2). Catalysed by pyrroline-5-carboxylate reductase: proC.
- O-Phospho-L-serine => L-Cysteine. O-Phospho-L-serine + Hydrogen sulfide <=> L-Cysteine + Orthophosphate (R07274, EC 2.5.1.47). Catalysed by cysteine synthase: cysK.
- L-Histidinol => L-Histidine. L-Histidinol + 2 NAD+ + H2O <=> L-Histidine + 2 NADH + 2 H+ (R01158, EC 1.1.1.23). Catalysed by histidinol dehydrogenase: hisD.
- L-Leucine <=> 4-Methyl-2-oxopentanoate. L-Leucine + 2-Oxoglutarate <=> 4-Methyl-2-oxopentanoate + L-Glutamate (R01090, EC 2.6.1.42). Catalysed by branched-chain amino acid aminotransferase: ilvE.

## Modules complete in this genome
- Valine/isoleucine biosynthesis, pyruvate => valine / 2-oxobutanoate => isoleucine (M00019)
- Serine biosynthesis, glycerate-3P => serine (M00020)
- Cysteine biosynthesis, serine => cysteine (M00021)
- Shikimate pathway, phosphoenolpyruvate + erythrose-4P => chorismate (M00022)
- Tryptophan biosynthesis, chorismate => tryptophan (M00023)
- Histidine biosynthesis, PRPP => histidine (M00026)
- Ornithine biosynthesis, glutamate => ornithine (M00028)
- Citrate cycle, first carbon oxidation, oxaloacetate => 2-oxoglutarate (M00010)
- Glycolysis, core module involving three-carbon compounds (M00002)
- PRPP biosynthesis, ribose-5P => PRPP (M00005)
- Pentose phosphate pathway, non-oxidative phase, fructose-6P => ribose-5P (M00007)
- Proline biosynthesis, glutamate => proline (M00015)
- Lysine biosynthesis, succinyl-DAP pathway, aspartate => lysine (M00016)
- Threonine biosynthesis, aspartate => homoserine => threonine (M00018)
- Isoleucine biosynthesis, threonine => 2-oxobutanoate => isoleucine (M00570)
- Leucine biosynthesis, 2-oxoisovalerate => 2-oxoisocaproate (M00432)
- Arginine biosynthesis, ornithine => arginine (M00844)
